AGORA2 Escherichia coli KTE11: Histidine metabolism
Organism: Escherichia coli KTE11
16 reactions and 13 genes.

- ATP + 5-Phospho-alpha-D-ribose 1-diphosphate => Diphosphate + 1-(5-Phosphoribosyl)-ATP in the cytosol. ATP phosphoribosyltransferase (EC 2.4.2.17), encoded by 1169331.3.1726_1.peg.
- Water + 1-(5-Phosphoribosyl)-ATP => proton + Diphosphate + 1-(5-Phosphoribosyl)-AMP in the cytosol. phosphoribosyl-ATP pyrophosphatase (EC 3.6.1.31), encoded by 1169331.3.1733_5_4.peg.
- Water + 1-(5-Phosphoribosyl)-AMP => 1-(5-Phosphoribosyl)-5-[(5-phosphoribosylamino)methylideneamino]imidazole-4-carboxamide in the cytosol. phosphoribosyl-AMP cyclohydrolase (EC 3.5.4.19), encoded by 1169331.3.1733_5_4.peg.
- 1-(5-Phosphoribosyl)-5-[(5-phosphoribosylamino)methylideneamino]imidazole-4-carboxamide <=> 5-[(5-phospho-1-deoxyribulos-1-ylamino)methylideneamino]-1-(5-phosphoribosyl)imidazole-4-carboxamide in the cytosol. 1-(5-phosphoribosyl)-5-[(5-phosphoribosylamino)methylideneamino)imidazole-4-carboxamide isomerase (EC 5.3.1.16), encoded by 1169331.3.1731_6.peg.
- L-glutamine + 5-[(5-phospho-1-deoxyribulos-1-ylamino)methylideneamino]-1-(5-phosphoribosyl)imidazole-4-carboxamide => 5-Amino-1-(5-Phospho-D-ribosyl)imidazole-4-carboxamide + D-erythro-1-(Imidazol-4-yl)glycerol 3-phosphate + L-glutamate + proton in the cytosol. Imidazole-glycerol-3-phosphate synthase (EC 2.4.2.-), encoded by 1169331.3.1730_7.peg.
- D-erythro-1-(Imidazol-4-yl)glycerol 3-phosphate => Water + 3-(Imidazol-4-yl)-2-oxopropyl phosphate in the cytosol. imidazoleglycerol-phosphate dehydratase (EC 4.2.1.19), encoded by 1169331.3.1729_11_8.peg.
- 2-Oxoglutarate + L-Histidinol phosphate <=> L-glutamate + 3-(Imidazol-4-yl)-2-oxopropyl phosphate in the cytosol. Histidinol-phosphate aminotransferase (EC 2.6.1.9), encoded by 1169331.3.1728_9.peg.
- Water + L-Histidinol phosphate => L-Histidinol + hydrogenphosphate in the cytosol. histidinol-phosphatase (EC 3.1.3.15), encoded by 1169331.3.1729_11_8.peg.
- Water + L-Histidinol + 2 Nicotinamide adenine dinucleotide => 3 proton + L-histidine + 2 Nicotinamide adenine dinucleotide - reduced in the cytosol. histidinol dehydrogenase (EC 1.1.1.23), encoded by 1169331.3.1727_15.peg.
- L-histidine => Ammonium + Urocanate in the cytosol. Histidase (EC 4.3.1.3), encoded by WCO_RS18180.
- Water + Urocanate => 4-Imidazolone-5-propanoate in the cytosol. Urocanase (EC 4.2.1.49), encoded by WCO_RS18205.
- 4-Imidazolone-5-propanoate + Water => N-Formimidoyl-L-glutamate + proton in the cytosol. Imidazolonepropionase (EC 3.5.2.7), encoded by WCO_RS18190.
- N-Formimidoyl-L-glutamate + Water + proton => Formamide + L-glutamate in the cytosol. formimidoylglutamase (EC 3.5.3.8), encoded by WCO_RS18185.
- L-Histidinol + Nicotinamide adenine dinucleotide <=> proton + L-Histidinal + Nicotinamide adenine dinucleotide - reduced in the cytosol. L-histidinol:NAD+ oxidoreductase, encoded by WCO_RS12290.
- Water + L-Histidinal + Nicotinamide adenine dinucleotide => 2 proton + L-histidine + Nicotinamide adenine dinucleotide - reduced in the cytosol. L-histidinal:NAD+ oxidoreductase, encoded by WCO_RS12290.
- Water + Indole-3-acetamide => indole-3-acetate + Ammonium in the cytosol. iad[c] amidohydrolase (EC 3.5.1.4), encoded by WCO_RS20360.